KBase model GCF_000550805.1: Reactions with no subsystem (part 2 of 2)
Organism: Corynebacterium vitaeruminis DSM 20294
185 reactions and 158 genes.

- H2O + 5-Hydroxyisourate → CO2 + H+ + (R)-Allantoin in the cytosol. rxn04132, no gene assigned. KEGG R06063.
- 24 UDP-N-acetylglucosamine + Isoheptadecanoyllipoteichoic acid (n=24), linked, unsubstituted ⇌ 24 UDP + Isoheptadecanoyllipoteichoic acid (n=24), linked, N-acetyl-D-glucosamine in the cytosol. isoheptadecanoyl-lipoteichoic acid synthesis (n=24), linked, N-acetylglucosamine substituted (EC 2.7.8.-), encoded by B843_RS05835.
- ATP + CoA + fa1 → PPi + AMP + fa1coa in the cytosol. FACOAL140(ISO) (EC 6.2.1.3), encoded by B843_RS01670 and B843_RS01810 and B843_RS09675 and B843_RS04500.
- fa1coa + 1-isotetradecanoyl-sn-glycerol 3-phosphate → CoA + H+ + 1,2-diisotetradecanoyl-sn-glycerol 3-phosphate in the cytosol. isotetradecanoyl-1-acylglycerol-3-phosphate O-acyltransferase (EC 2.3.1.51), encoded by B843_RS12325 and B843_RS09160.
- CTP + 1,2-diisotetradecanoyl-sn-glycerol 3-phosphate ⇌ PPi + H+ + CDP-1,2-diisotetradecanoylglycerol in the cytosol. isotetradecanoyl-phosphatidate cytidylyltransferase (EC 2.7.7.41), encoded by B843_RS08490.
- Glycerol-3-phosphate + CDP-1,2-diisotetradecanoylglycerol ⇌ CMP + Diisotetradecanoylphosphatidylglycerophosphate in the cytosol. isotetradecanoyl-CDPdiacylglycerol:sn-glycerol-3-phosphate 3-phosphatidyltransferase (EC 2.7.8.5), encoded by B843_RS08225 and B843_RS07855.
- 24 UDP-glucose + Isotetradecanoyllipoteichoic acid (n=24), linked, unsubstituted ⇌ 24 UDP + Isotetradecanoyllipoteichoic acid (n=24), linked, glucose substituted in the cytosol. isotetradecanoyl-lipoteichoic acid synthesis (n=24), linked, glucose substituted (EC 2.4.1.52), encoded by B843_RS09170.
- ATP + CoA + fa11 → PPi + AMP + fa11coa in the cytosol. FACOAL170(ISO) (EC 6.2.1.3), encoded by B843_RS04500 and B843_RS01810 and B843_RS09675 and B843_RS01670.
- fa11coa + 1-isoheptadecanoyl-sn-glycerol 3-phosphate → CoA + H+ + 1,2-diisoheptadecanoyl-sn-glycerol 3-phosphate in the cytosol. isoheptadecanoyl-1-acylglycerol-3-phosphate O-acyltransferase (EC 2.3.1.51), encoded by B843_RS09160 and B843_RS12325.
- CTP + 1,2-diisoheptadecanoyl-sn-glycerol 3-phosphate ⇌ PPi + H+ + CDP-1,2-diisoheptadecanoylglycerol in the cytosol. isoheptadecanoyl-phosphatidate cytidylyltransferase (EC 2.7.7.41), encoded by B843_RS08490.
- Glycerol-3-phosphate + CDP-1,2-diisoheptadecanoylglycerol ⇌ CMP + Diisoheptadecanoylphosphatidylglycerophosphate in the cytosol. isoheptadecanoyl-CDPdiacylglycerol:sn-glycerol-3-phosphate 3-phosphatidyltransferase (EC 2.7.8.5), encoded by B843_RS08225 and B843_RS07855.
- H2O + Diisoheptadecanoylphosphatidylglycerophosphate → Phosphate + H+ + Diisoheptadecanoylphosphatidylglycerol in the cytosol. isoheptadecanoyl-Phosphatidylglycerophosphate phosphohydrolase (EC 3.1.3.27), no gene assigned.
- L-Serine + CDP-1,2-diisoheptadecanoylglycerol → CMP + 2 H+ + Diisoheptadecanoylphosphatidylserine in the cytosol. isoheptadecanoyl-CDPdiacylglycerol-serine O-phosphatidyltransferase (EC 2.7.8.8), no gene assigned.
- 2 H+ + Diisoheptadecanoylphosphatidylserine → CO2 + Diisoheptadecanoylphosphatidylethanolamine in the cytosol. isoheptadecanoyl-phosphatidylserine decarboxylase (EC 4.1.1.65), no gene assigned.
- Glycerol-3-phosphate + fa11coa → CoA + 1-isoheptadecanoyl-sn-glycerol 3-phosphate in the cytosol. isoheptadecanoyl-glycerol-3-phosphate O-acyltransferase (EC 2.3.1.15), no gene assigned.
- 24 UDP-glucose + Isohexadecanoyllipoteichoic acid (n=24), linked, unsubstituted ⇌ 24 UDP + Isohexadecanoyllipoteichoic acid (n=24), linked, glucose substituted in the cytosol. isohexadecanoyl-lipoteichoic acid synthesis (n=24), linked, glucose substituted (EC 2.4.1.52), encoded by B843_RS09170.
- 24 UDP-glucose + Isoheptadecanoyllipoteichoic acid (n=24), linked, unsubstituted ⇌ 24 UDP + Isoheptadecanoyllipoteichoic acid (n=24), linked, glucose substituted in the cytosol. isoheptadecanoyl-lipoteichoic acid synthesis (n=24), linked, glucose substituted (EC 2.4.1.52), encoded by B843_RS09170.
- 24 UDP-N-acetylglucosamine + Stearoyllipoteichoic acid (n=24), linked, unsubstituted ⇌ 24 UDP + Stearoyllipoteichoic acid (n=24), linked, N-acetyl-D-glucosamine in the cytosol. stearoyl-lipoteichoic acid synthesis (n=24), linked, N-acetylglucosamine substituted (EC 2.7.8.-), encoded by B843_RS05835.
- ATP + CoA + fa3 → PPi + AMP + fa3coa in the cytosol. FACOAL150(ISO) (EC 6.2.1.3), encoded by B843_RS01670 and B843_RS01810 and B843_RS09675 and B843_RS04500.
- fa3coa + 1-isopentadecanoyl-sn-glycerol 3-phosphate → CoA + H+ + 1,2-diisopentadecanoyl-sn-glycerol 3-phosphate in the cytosol. isopentadecanoyl-1-acylglycerol-3-phosphate O-acyltransferase (EC 2.3.1.51), encoded by B843_RS12325 and B843_RS09160.
- CTP + 1,2-diisopentadecanoyl-sn-glycerol 3-phosphate ⇌ PPi + H+ + CDP-1,2-diisopentadecanoylglycerol in the cytosol. isopentadecanoyl-phosphatidate cytidylyltransferase (EC 2.7.7.41), encoded by B843_RS08490.
- Glycerol-3-phosphate + CDP-1,2-diisopentadecanoylglycerol ⇌ CMP + Diisopentadecanoylphosphatidylglycerophosphate in the cytosol. isopentadecanoyl-CDPdiacylglycerol:sn-glycerol-3-phosphate 3-phosphatidyltransferase (EC 2.7.8.5), encoded by B843_RS08225 and B843_RS07855.
- NAD + Dihydrolipoamide ⇌ NADH + H+ + Lipoamide in the cytosol. Dihydrolipoamide:NAD+ oxidoreductase (EC 1.8.1.4), encoded by B843_RS02895 and B843_RS01735. KEGG R01698.
- 24 UDP-N-acetylglucosamine + Isohexadecanoyllipoteichoic acid (n=24), linked, unsubstituted ⇌ 24 UDP + Isohexadecanoyllipoteichoic acid (n=24), linked, N-acetyl-D-glucosamine in the cytosol. isohexadecanoyl-lipoteichoic acid synthesis (n=24), linked, N-acetylglucosamine substituted (EC 2.7.8.-), encoded by B843_RS05835.
- H+ + Myristoyl-CoA + 1-tetradecanoyl-sn-glycerol 3-phosphate → CoA + 1,2-ditetradecanoyl-sn-glycerol 3-phosphate in the cytosol. myristoyl-1-acylglycerol-3-phosphate O-acyltransferase (EC 2.3.1.51), encoded by B843_RS12325 and B843_RS09160.
- NADPH + H+ + 6-methyl-3-oxo-heptanoyl-ACP ⇌ NADP + 6-methyl-3-hydroxy-heptanoyl-ACP in the cytosol. 6-methyl-3-oxo-heptanoyl-ACP:NADP+ oxidoreductase (EC 1.1.1.0), encoded by B843_RS03870.
- H2O + cellobiose 6-phoshate → D-Glucose + D-glucose-6-phosphate in the cytosol. 6-phospho-beta-D-glucosyl-(1->4)-D-glucose 6-phosphoglucohydrolase (EC 3.2.1.86), encoded by B843_RS01335. KEGG R00839.
- Phosphate + Glycogen ⇌ Glucose-1-phosphate + glycogen(n-1) in the cytosol. 1,4-alpha-glucan-branching enzyme, encoded by B843_RS08760.
- H2O + 5-Hydroxyisourate → CO2 + H+ + Allantoin in the cytosol. rxn04133, no gene assigned. KEGG R06064.
- H2O + Acetamide → NH3 + Acetate in the cytosol. Acetamide amidohydrolase (EC 3.5.1.4), encoded by B843_RS11815. KEGG R00321.
- 24 UDP-glucose + Stearoyllipoteichoic acid (n=24), linked, unsubstituted ⇌ 24 UDP + Stearoyllipoteichoic acid (n=24), linked, glucose substituted in the cytosol. stearoyl-lipoteichoic acid synthesis (n=24), linked, glucose substituted (EC 2.4.1.52), encoded by B843_RS09170.
- 24 UDP-N-acetylglucosamine + Myristoyllipoteichoic acid (n=24), linked, unsubstituted ⇌ 24 UDP + Myristoyllipoteichoic acid (n=24), linked, N-acetyl-D-glucosamine in the cytosol. myristoyl-lipoteichoic acid synthesis (n=24), linked, N-acetylglucosamine substituted (EC 2.7.8.-), encoded by B843_RS05835.
- NADP + Protein dithiol ⇌ NADPH + H+ + Protein disulfide in the cytosol. protein-dithiol:NADP+ oxidoreductase (EC 1.8.1.8), encoded by B843_RS09155 and B843_RS05260 and B843_RS12720 and B843_RS02745 and B843_RS13025. KEGG R03914.
- H2O + Cystathionine → NH3 + Pyruvate + Homocysteine in the cytosol. Cystathionine L-homocysteine-lyase (deaminating) (EC 4.4.1.8), encoded by B843_RS09730. KEGG R01285.
- TPP + ALCTT ⇌ Pyruvate + 2-Hydroxyethyl-ThPP in the cytosol. 2-Acetolactate pyruvate-lyase (carboxylating) (EC 2.2.1.6), encoded by B843_RS06125 and B843_RS06130. KEGG R03050.
- 2-Oxobutyrate + 2-Hydroxyethyl-ThPP ⇌ TPP + 2-Aceto-2-hydroxybutanoate in the cytosol. (S)-2-Aceto-2-hydroxybutanoate pyruvate-lyase (carboxylating) (EC 2.2.1.6), encoded by B843_RS06125 and B843_RS06130. KEGG R04673.
- O2 + 2 Isobutyryl-CoA → 2 H2O + 2 Methacrylyl-CoA in the cytosol. 2-Methylpropanoyl-CoA:oxygen 2,3-oxidoreductase (EC 1.3.99.2), encoded by B843_RS00600.
- NADPH + H+ + 12-methyl-3-oxo-tridecanoyl-ACP ⇌ NADP + 12-methyl-3-hydroxy-tridecanoyl-ACP in the cytosol. 12-methyl-3-oxo-tridecanoyl-ACP:NADP+ oxidoreductase (EC 1.1.1.0), encoded by B843_RS03870.
- 24 UDP-N-acetylglucosamine + Isotetradecanoyllipoteichoic acid (n=24), linked, unsubstituted ⇌ 24 UDP + Isotetradecanoyllipoteichoic acid (n=24), linked, N-acetyl-D-glucosamine in the cytosol. isotetradecanoyl-lipoteichoic acid synthesis (n=24), linked, N-acetylglucosamine substituted (EC 2.7.8.-), encoded by B843_RS05835.
- Palmitoyl-CoA + 1-hexadecanoyl-sn-glycerol 3-phosphate → CoA + 1,2-dihexadecanoyl-sn-glycerol 3-phosphate in the cytosol. palmitoyl-1-acylglycerol-3-phosphate O-acyltransferase (EC 2.3.1.51), encoded by B843_RS12325 and B843_RS09160.
- O2 + 2-Octaprenyl-6-methoxyphenol → H2O + 2-Octaprenyl-6-methoxy-1,4-benzoquinone in the cytosol. 2-octaprenyl-6-methoxyphenol hydroxylase, no gene assigned.
- H2O + Adenosine 3-5-bisphosphate → Phosphate + AMP in the cytosol. Adenosine 3',5'-bisphosphate 3'-phosphohydrolase (EC 3.1.3.7), no gene assigned. KEGG R00188.
- O2 + 2 2-Octaprenylphenol → 2 2-Octaprenyl-6-hydroxyphenol in the cytosol. 2-octaprenylphenol hydroxylase, no gene assigned.
- NADPH + H+ + 13-methyl-3-oxo-tetra-decanoyl-ACP ⇌ NADP + 13-methyl-3-hydroxy-tetra-decanoyl-ACP in the cytosol. 13-methyl-3-oxo-tetra-decanoyl-ACP:NADP+ oxidoreductase (EC 1.1.1.0), encoded by B843_RS03870.
- 13-methyl-3-hydroxy-tetra-decanoyl-ACP → H2O + 13-methyl-trans-tetra-dec-2-enoyl-ACP in the cytosol. 13-methyl-3-hydroxy-tetra-decanoyl-ACP hydro-lyase (EC 4.2.1.0), no gene assigned.
- NADH + H+ + 13-methyl-trans-tetra-dec-2-enoyl-ACP → NAD + 13-methyl-tetra-decanoyl-ACP in the cytosol. 13-methyl-trans-tetra-dec-2-enoyl-ACP:NAD+ oxidoreductase (A-specific) (EC 1.3.1.0), no gene assigned.
- Malonyl-acyl-carrierprotein- + 13-methyl-tetra-decanoyl-ACP → CO2 + ACP + 15-methyl-3-oxo-hexa-decanoyl-ACP in the cytosol. 13-methyl-tetra-decanoyl-ACP:malonyl-[acyl-carrier-protein] C-acyltransferase (decarboxylating) (EC 2.3.1.0), no gene assigned.
- Isovaleryl-CoA + ACP → CoA + H+ + isovaleryl-ACP in the cytosol. 3-methylbutanoyl-CoA:[acyl-carrier-protein] transferase (EC 2.3.1.0), no gene assigned.
- Malonyl-acyl-carrierprotein- + isovaleryl-ACP → CO2 + ACP + 5-methyl-3-oxo-hexanoyl-ACP in the cytosol. 3-methylbutanoyl-ACP:malonyl-[acyl-carrier-protein] C-acyltransferase (decarboxylating) (EC 2.3.1.0), no gene assigned.
- 2-Methylbutyryl-CoA + ACP → CoA + H+ + 2-methylbutyryl-ACP in the cytosol. 2-methylbutanoyl-CoA:[acyl-carrier-protein] transferase (EC 2.3.1.0), no gene assigned.
- Malonyl-acyl-carrierprotein- + 2-methylbutyryl-ACP → CO2 + ACP + 4-methyl-3-oxo-hexanoyl-ACP in the cytosol. 4-methyl-3-oxo-hexanoyl-ACP:malonyl-[acyl-carrier-protein] C-acyltransferase (decarboxylating) (EC 2.3.1.0), no gene assigned.
- Myristoyl-CoA + ACP → CoA + Myristoyl-ACP in the cytosol. [Acyl-carrier-protein] acetyltransferase, no gene assigned.
- NADPH + H+ + 4-methyl-3-oxo-hexanoyl-ACP ⇌ NADP + 4-methyl-3-hydroxy-hexanoyl-ACP in the cytosol. 4-methyl-3-oxo-hexanoyl-ACP:NADP+ oxidoreductase (EC 1.1.1.0), encoded by B843_RS03870.
- 4-methyl-3-hydroxy-hexanoyl-ACP → H2O + 4-methyl-trans-hex-2-enoyl-ACP in the cytosol. 4-methyl-3-hydroxy-hexanoyl-ACP hydro-lyase (EC 4.2.1.0), no gene assigned.
- NADH + H+ + 4-methyl-trans-hex-2-enoyl-ACP → NAD + 4-methyl-hexanoyl-ACP in the cytosol. 4-methyl-trans-hex-2-enoyl-ACP:NAD+ oxidoreductase (A-specific) (EC 1.3.1.0), no gene assigned.
- Malonyl-acyl-carrierprotein- + 4-methyl-hexanoyl-ACP → CO2 + ACP + 6-methyl-3-oxo-octanoyl-ACP in the cytosol. 4-methyl-hexanoyl-ACP:malonyl-[acyl-carrier-protein] C-acyltransferase (decarboxylating) (EC 2.3.1.0), no gene assigned.
- NADPH + H+ + 6-methyl-3-oxo-octanoyl-ACP ⇌ NADP + 6-methyl-3-hydroxy-octanoyl-ACP in the cytosol. 6-methyl-3-oxo-octanoyl-ACP:NADP+ oxidoreductase (EC 1.1.1.0), encoded by B843_RS03870.
- 6-methyl-3-hydroxy-octanoyl-ACP → H2O + 6-methyl-trans-oct-2-enoyl-ACP in the cytosol. 6-methyl-3-hydroxy-octanoyl-ACP hydro-lyase (EC 4.2.1.0), no gene assigned.
- NADH + H+ + 6-methyl-trans-oct-2-enoyl-ACP → NAD + 6-methyl-octanoyl-ACP in the cytosol. 6-methyl-trans-oct-2-enoyl-ACP:NAD+ oxidoreductase (A-specific) (EC 1.3.1.0), no gene assigned.
- Malonyl-acyl-carrierprotein- + 6-methyl-octanoyl-ACP → CO2 + ACP + 8-methyl-3-oxo-decanoyl-ACP in the cytosol. 6-methyl-octanoyl-ACP:malonyl-[acyl-carrier-protein] C-acyltransferase (decarboxylating) (EC 2.3.1.0), no gene assigned.
- NADPH + H+ + 8-methyl-3-oxo-decanoyl-ACP ⇌ NADP + 8-methyl-3-hydroxy-decanoyl-ACP in the cytosol. 8-methyl-3-oxo-decanoyl-ACP:NADP+ oxidoreductase (EC 1.1.1.0), encoded by B843_RS03870.
- 8-methyl-3-hydroxy-decanoyl-ACP → H2O + 8-methyl-trans-dec-2-enoyl-ACP in the cytosol. 8-methyl-3-hydroxy-decanoyl-ACP hydro-lyase (EC 4.2.1.0), no gene assigned.
- NADH + H+ + 8-methyl-trans-dec-2-enoyl-ACP → NAD + 8-methyl-decanoyl-ACP in the cytosol. 8-methyl-trans-dec-2-enoyl-ACP:NAD+ oxidoreductase (A-specific) (EC 1.3.1.0), no gene assigned.
- Malonyl-acyl-carrierprotein- + 8-methyl-decanoyl-ACP → CO2 + ACP + 10-methyl-3-oxo-dodecanoyl-ACP in the cytosol. 8-methyl-decanoyl-ACP:malonyl-[acyl-carrier-protein] C-acyltransferase (decarboxylating) (EC 2.3.1.0), no gene assigned.
- NADPH + H+ + 10-methyl-3-oxo-dodecanoyl-ACP ⇌ NADP + 10-methyl-3-hydroxy-dodecanoyl-ACP in the cytosol. 10-methyl-3-oxo-dodecanoyl-ACP:NADP+ oxidoreductase (EC 1.1.1.0), encoded by B843_RS03870.
- 10-methyl-3-hydroxy-dodecanoyl-ACP → H2O + 10-methyl-trans-dodec-2-enoyl-ACP in the cytosol. 10-methyl-3-hydroxy-dodecanoyl-ACP hydro-lyase (EC 4.2.1.0), no gene assigned.
- NADH + H+ + 10-methyl-trans-dodec-2-enoyl-ACP → NAD + 10-methyl-dodecanoyl-ACP in the cytosol. 10-methyl-trans-dodec-2-enoyl-ACP:NAD+ oxidoreductase (A-specific) (EC 1.3.1.0), no gene assigned.
- Malonyl-acyl-carrierprotein- + 10-methyl-dodecanoyl-ACP → CO2 + ACP + 12-methyl-3-oxo-tetra-decanoyl-ACP in the cytosol. 10-methyl-dodecanoyl-ACP:malonyl-[acyl-carrier-protein] C-acyltransferase (decarboxylating) (EC 2.3.1.0), no gene assigned.
- NADPH + H+ + 12-methyl-3-oxo-tetra-decanoyl-ACP ⇌ NADP + 12-methyl-3-hydroxy-tetra-decanoyl-ACP in the cytosol. 12-methyl-3-oxo-tetra-decanoyl-ACP:NADP+ oxidoreductase (EC 1.1.1.0), encoded by B843_RS03870.
- 12-methyl-3-hydroxy-tetra-decanoyl-ACP → H2O + 12-methyl-trans-tetra-dec-2-enoyl-ACP in the cytosol. 12-methyl-3-hydroxy-tetra-decanoyl-ACP hydro-lyase (EC 4.2.1.0), no gene assigned.
- NADH + H+ + 12-methyl-trans-tetra-dec-2-enoyl-ACP → NAD + 12-methyl-tetra-decanoyl-ACP in the cytosol. 12-methyl-trans-tetra-dec-2-enoyl-ACP:NAD+ oxidoreductase (A-specific) (EC 1.3.1.0), no gene assigned.
- Malonyl-acyl-carrierprotein- + 12-methyl-tetra-decanoyl-ACP → CO2 + ACP + 14-methyl-3-oxo-hexa-decanoyl-ACP in the cytosol. 12-methyl-tetra-decanoyl-ACP:malonyl-[acyl-carrier-protein] C-acyltransferase (decarboxylating) (EC 2.3.1.0), no gene assigned.
- NADPH + H+ + 14-methyl-3-oxo-hexa-decanoyl-ACP ⇌ NADP + 14-methyl-3-hydroxy-hexa-decanoyl-ACP in the cytosol. 14-methyl-3-oxo-hexa-decanoyl-ACP:NADP+ oxidoreductase (EC 1.1.1.0), encoded by B843_RS03870.
- 14-methyl-3-hydroxy-hexa-decanoyl-ACP → H2O + 14-methyl-trans-hexa-dec-2-enoyl-ACP in the cytosol. 14-methyl-3-hydroxy-hexa-decanoyl-ACP hydro-lyase (EC 4.2.1.0), no gene assigned.
- NADH + H+ + 14-methyl-trans-hexa-dec-2-enoyl-ACP → NAD + 14-methyl-hexa-decanoyl-ACP in the cytosol. 14-methyl-trans-hexa-dec-2-enoyl-ACP:NAD+ oxidoreductase (A-specific) (EC 1.3.1.0), no gene assigned.
- CoA + 2 H+ + 14-methyl-hexa-decanoyl-ACP → fa12coa + ACP in the cytosol. 14-methyl-hexa-decanoyl-ACP:[acyl-carrier-protein] transferase (EC 2.3.1.0), no gene assigned.
- NADPH + H+ + 5-methyl-3-oxo-hexanoyl-ACP ⇌ NADP + 5-methyl-3-hydroxy-hexanoyl-ACP in the cytosol. 5-methyl-3-oxo-hexanoyl-ACP:NADP+ oxidoreductase (EC 1.1.1.0), encoded by B843_RS03870.
- 5-methyl-3-hydroxy-hexanoyl-ACP → H2O + 5-methyl-trans-hex-2-enoyl-ACP in the cytosol. 5-methyl-3-hydroxy-hexanoyl-ACP hydro-lyase (EC 4.2.1.0), no gene assigned.
- NADH + H+ + 5-methyl-trans-hex-2-enoyl-ACP → NAD + 5-methyl-hexanoyl-ACP in the cytosol. 5-methyl-trans-hex-2-enoyl-ACP:NAD+ oxidoreductase (A-specific) (EC 1.3.1.0), no gene assigned.
- Malonyl-acyl-carrierprotein- + 5-methyl-hexanoyl-ACP → CO2 + ACP + 7-methyl-3-oxo-octanoyl-ACP in the cytosol. 5-methyl-hexanoyl-ACP:malonyl-[acyl-carrier-protein] C-acyltransferase (decarboxylating) (EC 2.3.1.0), no gene assigned.
- NADPH + H+ + 7-methyl-3-oxo-octanoyl-ACP ⇌ NADP + 7-methyl-3-hydroxy-octanoyl-ACP in the cytosol. 7-methyl-3-oxo-octanoyl-ACP:NADP+ oxidoreductase (EC 1.1.1.0), encoded by B843_RS03870.
- 7-methyl-3-hydroxy-octanoyl-ACP → H2O + 7-methyl-trans-oct-2-enoyl-ACP in the cytosol. 7-methyl-3-hydroxy-octanoyl-ACP hydro-lyase (EC 4.2.1.0), no gene assigned.
- NADH + H+ + 7-methyl-trans-oct-2-enoyl-ACP → NAD + 7-methyl-octanoyl-ACP in the cytosol. 7-methyl-trans-oct-2-enoyl-ACP:NAD+ oxidoreductase (A-specific) (EC 1.3.1.0), no gene assigned.
- Malonyl-acyl-carrierprotein- + 7-methyl-octanoyl-ACP → CO2 + ACP + 9-methyl-3-oxo-decanoyl-ACP in the cytosol. 7-methyl-octanoyl-ACP:malonyl-[acyl-carrier-protein] C-acyltransferase (decarboxylating) (EC 2.3.1.0), no gene assigned.
- NADPH + H+ + 9-methyl-3-oxo-decanoyl-ACP ⇌ NADP + 9-methyl-3-hydroxy-decanoyl-ACP in the cytosol. 9-methyl-3-oxo-decanoyl-ACP:NADP+ oxidoreductase (EC 1.1.1.0), encoded by B843_RS03870.
- 9-methyl-3-hydroxy-decanoyl-ACP → H2O + 9-methyl-trans-dec-2-enoyl-ACP in the cytosol. 9-methyl-3-hydroxy-decanoyl-ACP hydro-lyase (EC 4.2.1.0), no gene assigned.
- NADH + H+ + 9-methyl-trans-dec-2-enoyl-ACP → NAD + 9-methyl-decanoyl-ACP in the cytosol. 9-methyl-trans-dec-2-enoyl-ACP:NAD+ oxidoreductase (A-specific) (EC 1.3.1.0), no gene assigned.
- Malonyl-acyl-carrierprotein- + 9-methyl-decanoyl-ACP → CO2 + ACP + 11-methyl-3-oxo-dodecanoyl-ACP in the cytosol. 9-methyl-decanoyl-ACP:malonyl-[acyl-carrier-protein] C-acyltransferase (decarboxylating) (EC 2.3.1.0), no gene assigned.
- NADPH + H+ + 11-methyl-3-oxo-dodecanoyl-ACP ⇌ NADP + 11-methyl-3-hydroxy-dodecanoyl-ACP in the cytosol. 11-methyl-3-oxo-dodecanoyl-ACP:NADP+ oxidoreductase (EC 1.1.1.0), encoded by B843_RS03870.
- 11-methyl-3-hydroxy-dodecanoyl-ACP → H2O + 11-methyl-trans-dodec-2-enoyl-ACP in the cytosol. 11-methyl-3-hydroxy-dodecanoyl-ACP hydro-lyase (EC 4.2.1.0), no gene assigned.
- NADH + H+ + 11-methyl-trans-dodec-2-enoyl-ACP → NAD + 11-methyl-dodecanoyl-ACP in the cytosol. 11-methyl-trans-dodec-2-enoyl-ACP:NAD+ oxidoreductase (A-specific) (EC 1.3.1.0), no gene assigned.
- Malonyl-acyl-carrierprotein- + 11-methyl-dodecanoyl-ACP → CO2 + ACP + 13-methyl-3-oxo-tetra-decanoyl-ACP in the cytosol. 11-methyl-dodecanoyl-ACP:malonyl-[acyl-carrier-protein] C-acyltransferase (decarboxylating) (EC 2.3.1.0), no gene assigned.
- NADPH + H+ + 15-methyl-3-oxo-hexa-decanoyl-ACP ⇌ NADP + 15-methyl-3-hydroxy-hexa-decanoyl-ACP in the cytosol. 15-methyl-3-oxo-hexa-decanoyl-ACP:NADP+ oxidoreductase (EC 1.1.1.0), encoded by B843_RS03870.
- 15-methyl-3-hydroxy-hexa-decanoyl-ACP → H2O + 15-methyl-trans-hexa-dec-2-enoyl-ACP in the cytosol. 15-methyl-3-hydroxy-hexa-decanoyl-ACP hydro-lyase (EC 4.2.1.0), no gene assigned.
- NADH + H+ + 15-methyl-trans-hexa-dec-2-enoyl-ACP → NAD + 15-methyl-hexa-decanoyl-ACP in the cytosol. 15-methyl-trans-hexa-dec-2-enoyl-ACP:NAD+ oxidoreductase (A-specific) (EC 1.3.1.0), no gene assigned.
- CoA + 2 H+ + 15-methyl-hexa-decanoyl-ACP → fa11coa + ACP in the cytosol. 15-methyl-hexa-decanoyl-ACP:[acyl-carrier-protein] transferase (EC 2.3.1.0), no gene assigned.
- H2O + trdox + Peptide-L-methionine ⇌ trdrd + Peptide-L-methionine (R)-S-oxide in the cytosol. peptide-methionine:thioredoxin-disulfide S-oxidoreductase (EC 1.8.4.12), encoded by B843_RS07935. KEGG R07607.
- H2O2 + trdrd → 2 H2O + trdox in the cytosol. hydrogen peroxide reductase (thioredoxin) (EC 1.11.1.-), encoded by B843_RS13070 and B843_RS12640.
- S-Adenosyl-L-methionine + Putrescine → CO2 + 5-Methylthioadenosine + Spermidine in the cytosol. Spermidine synthase, no gene assigned.
- H+ + 5-Methylthioadenosine + L-Homoserine → H2O + S-Adenosyl-L-methionine in the cytosol. S-Adenosyl-L-methionine hydrolase (EC 3.3.1.2), no gene assigned. KEGG R00175.